Selenocompound metabolism in Cutibacterium acnes SK137
Subsystem of 553199.9 (emmamglass/PATHGENN), a genome-scale metabolic model of Cutibacterium acnes SK137. It holds 6 reactions and 13 genes.
The model file names no subsystems; reactions are grouped by the subsystem or pathway that their identifiers have in BiGG, VMH, KEGG or MetaCyc, so a group may be only a fragment of its pathway.
The model names genes by KEGG entries, such as pac:PPA2309. These are probably homologs, not this organism's own genes.

1. Hydrogen selenide:NADP+ oxidoreductase (rxn32752_c), EC 1.8.1.-, 1.8.1.9
   Selenite + 3 NADPH + 4 H+ <-> Selenide + 3 H2O + 3 NADP  (cytosol)
   Genes: pac:PPA2309 or tac:Ta0984 or tfa:BW733_11380 or sync:CB0101_05815

2. Selenide,Water Dikinase (rxn27531_c), EC 2.7.9.3
   H2O + ATP + Selenide <-> Selenophosphate + Phosphate + AMP + H+  (cytosol)
   Genes: mbs:MRBBS_2005

3. methaneselenol:NADP+ oxidoreductase (rxn16213_c), EC 1.8.1.9
   Methylselenic acid + 2 NADPH + 3 H+ <-> Methaneselenol + 2 H2O + 2 NADP  (cytosol)
   Genes: pac:PPA2309 or tac:Ta0984 or tfa:BW733_11380 or sync:CB0101_05815

4. ATP:selenate adenylyltransferase (rxn23129_c), EC 2.7.7.4
   Selenate + ATP <-> PPi + Adenylylselenate  (cytosol)
   Genes: dvn:HQ394_03370 or rop:ROP_09870 or brk:CWS35_01960 or aol:S58_11700 or nio:NITINOP_1277

5. Selenocystathionine L-homocysteine-lyase (deaminating) (rxn03379_c), EC 4.4.1.8
   H2O + Selenocystathionine <-> NH3 + Pyruvate + Selenohomocysteine  (cytosol)
   Genes: fpe:Ferpe_0257 or tez:BKM78_06195

6. 5-methyltetrahydropteroyltri-L-glutamate:L-selenohomocysteine Se-methyltransferase (rxn16206_c), EC 2.1.1.13, 2.1.1.14
   5-Methyltetrahydropteroyltri-L-glutamate + Selenohomocysteine <-> Tetrahydropteroyltri-L-glutamate + Selenomethionine  (cytosol)
   Genes: daa:AKL17_2636